Transport in an organism or community that the file does not name (part 7 of 35)
Subsystem of ME_matrix_GlcAer_WT (opencobra/cobratoolbox), a genome-scale metabolic model of an organism or community that the file does not name. It holds 11948 reactions.
The model file names no subsystems; reactions are grouped by the subsystem or pathway that their identifiers have in BiGG, VMH, KEGG or MetaCyc, so a group may be only a fragment of its pathway.

2386. b1606_maturation2
   b1606_def_map_cplx + 2 H2O -> Def_mono_inact + Map_mono_inact + b1606 [mitochondrion] + for + met-L

2387. b1606_fold_spon
   b1606 [mitochondrion] -> FolM_mono

2388. b1611_maturation1
   Def_mono + b1611 [aa] <-> b1611_def_cplx

2389. b1611_maturation2
   b1611_def_cplx + H2O -> Def_mono_inact + b1611 [mitochondrion] + for

2390. b1611_fold_spon
   b1611 [mitochondrion] -> FumC_mono

2391. b1612_maturation1
   Def_mono + Map_mono + b1612 [aa] <-> b1612_def_map_cplx

2392. b1612_maturation2
   b1612_def_map_cplx + 2 H2O -> Def_mono_inact + Map_mono_inact + b1612 [mitochondrion] + for + met-L

2393. b1612_fold_KJE_1
   DnaJ_dim + DnaK_mono.ATP + b1612 [mitochondrion] <-> b1612_m_DnaKJ_complex

2394. b1612_fold_spon
   b1612 [mitochondrion] -> FumA_mono

2395. b1613_maturation1
   Def_mono + Map_mono + b1613 [aa] <-> b1613_def_map_cplx

2396. b1613_maturation2
   b1613_def_map_cplx + 2 H2O -> Def_mono_inact + Map_mono_inact + b1613 [mitochondrion] + for + met-L

2397. b1613_fold_spon
   b1613 [mitochondrion] -> ManA_mono

2398. b1621_maturation1
   Def_mono + Map_mono + b1621 [aa] <-> b1621_def_map_cplx

2399. b1621_maturation2
   b1621_def_map_cplx + 2 H2O -> Def_mono_inact + Map_mono_inact + b1621 [mitochondrion] + for + met-L

2400. b1621_fold_spon
   b1621 [mitochondrion] -> MalX_mono

2401. b1622_maturation1
   Def_mono + Map_mono + b1622 [aa] <-> b1622_def_map_cplx

2402. b1622_maturation2
   b1622_def_map_cplx + 2 H2O -> Def_mono_inact + Map_mono_inact + b1622 [mitochondrion] + for + met-L

2403. b1622_fold_spon
   b1622 [mitochondrion] -> MalY_mono

2404. b1623_maturation1
   Def_mono + Map_mono + b1623 [aa] <-> b1623_def_map_cplx

2405. b1623_maturation2
   b1623_def_map_cplx + 2 H2O -> Def_mono_inact + Map_mono_inact + b1623 [mitochondrion] + for + met-L

2406. b1623_fold_GroEL/ES_1
   GroEL.(7)ADP.cisGroES + 7 ATP C10H12N5O13P3 + b1623 [mitochondrion] + transGroES_hepta -> 7 ADP C10H12N5O10P2 + b1623_m_GroEL.(7)ATP.transGroES + cisGroES_hepta

2407. b1636_maturation1
   Def_mono + Map_mono + b1636 [aa] <-> b1636_def_map_cplx

2408. b1636_maturation2
   b1636_def_map_cplx + 2 H2O -> Def_mono_inact + Map_mono_inact + b1636 [mitochondrion] + for + met-L

2409. b1636_fold_spon
   b1636 [mitochondrion] -> PdxY_mono

2410. b1637_maturation1
   Def_mono + Map_mono + b1637 [aa] <-> b1637_def_map_cplx

2411. b1637_maturation2
   b1637_def_map_cplx + 2 H2O -> Def_mono_inact + Map_mono_inact + b1637 [mitochondrion] + for + met-L

2412. b1637_fold_spon
   b1637 [mitochondrion] -> TyrS_mono

2413. b1638_maturation1
   Def_mono + Map_mono + b1638 [aa] <-> b1638_def_map_cplx

2414. b1638_maturation2
   b1638_def_map_cplx + 2 H2O -> Def_mono_inact + Map_mono_inact + b1638 [mitochondrion] + for + met-L

2415. b1638_fold_spon
   b1638 [mitochondrion] -> PdxH_mono

2416. b1640_maturation1
   Def_mono + Map_mono + b1640 [aa] <-> b1640_def_map_cplx

2417. b1640_maturation2
   b1640_def_map_cplx + 2 H2O -> Def_mono_inact + Map_mono_inact + b1640 [mitochondrion] + for + met-L

2418. b1640_fold_spon
   b1640 [mitochondrion] -> YdhH_mono

2419. b1646_fold_spon
   b1646 [mitochondrion] -> SodC_mono

2420. SodC_export[p]
   SodC_mono -> SodC_mono [compartment p]

2421. SPODMpp_SodC[p]_A
   2 H+ [compartment p] + 2 Superoxide anion [compartment p] + SodC_mono [compartment p] -> SodC_o2s[p]_cplx

2422. DM_SodC_mono[p]
   SodC_mono [compartment p] + DM_SodC_mono[p]_ProtM_min_slack + 100000 DM_SodC_mono[p]_ProtM_max_slack ->

2423. b1646_maturation1
   Def_mono + Map_mono + b1646 [aa] <-> b1646_def_map_cplx

2424. b1651_maturation1
   Def_mono + b1651 [aa] <-> b1651_def_cplx

2425. b1651_maturation2
   b1651_def_cplx + H2O -> Def_mono_inact + b1651 [mitochondrion] + for

2426. b1651_fold_spon
   b1651 [mitochondrion] -> GloA_mono

2427. b1652_maturation1
   Def_mono + Map_mono + b1652 [aa] <-> b1652_def_map_cplx

2428. b1652_maturation2
   b1652_def_map_cplx + 2 H2O -> Def_mono_inact + Map_mono_inact + b1652 [mitochondrion] + for + met-L

2429. b1652_ion_BIND
   b1652 [mitochondrion] + 2 mg2 <-> b1652_m_Mg

2430. b1653_maturation1
   Def_mono + Map_mono + b1653 [aa] <-> b1653_def_map_cplx

2431. b1653_maturation2
   b1653_def_map_cplx + 2 H2O -> Def_mono_inact + Map_mono_inact + b1653 [mitochondrion] + for + met-L

2432. b1653_fold_spon
   b1653 [mitochondrion] -> Lhr_mono

2433. b1654_maturation1
   Def_mono + Map_mono + b1654 [aa] <-> b1654_def_map_cplx

2434. b1654_maturation2
   b1654_def_map_cplx + 2 H2O -> Def_mono_inact + Map_mono_inact + b1654 [mitochondrion] + for + met-L

2435. b1654_fold_spon
   b1654 [mitochondrion] -> YdhD_mono

2436. b1656_maturation1
   Def_mono + Map_mono + b1656 [aa] <-> b1656_def_map_cplx

2437. b1656_maturation2
   b1656_def_map_cplx + 2 H2O -> Def_mono_inact + Map_mono_inact + b1656 [mitochondrion] + for + met-L

2438. b1656_fold_spon
   b1656 [mitochondrion] -> SodB_mono

2439. b1661_maturation1
   Def_mono + b1661 [aa] <-> b1661_def_cplx

2440. b1661_maturation2
   b1661_def_cplx + 3 H2O -> Def_mono_inact + b1661 [mitochondrion] + for + met-L + ser-L

2441. b1661_fold_spon
   b1661 [mitochondrion] -> Cfa_mono

2442. SERt2rpp_SdaC[p]_E
   H+ + ser-L + SdaC_mono [compartment p] -> SdaC_ser-L_cplx_R

2443. SERt2rpp_TdcC[p]_E
   H+ + ser-L + TdcC_mono [compartment p] -> TdcC_ser-L_cplx_R

2444. b1662_maturation1
   Def_mono + Map_mono + b1662 [aa] <-> b1662_def_map_cplx

2445. b1662_maturation2
   b1662_def_map_cplx + 2 H2O -> Def_mono_inact + Map_mono_inact + b1662 [mitochondrion] + for + met-L

2446. b1662_fold_spon
   b1662 [mitochondrion] -> RibC_mono

2447. b1676_maturation1
   Def_mono + b1676 [aa] <-> b1676_def_cplx

2448. b1676_maturation2
   b1676_def_cplx + H2O -> Def_mono_inact + b1676 [mitochondrion] + for

2449. b1676_fold_KJE_1
   DnaJ_dim + DnaK_mono.ATP + b1676 [mitochondrion] <-> b1676_m_DnaKJ_complex

2450. b1676_fold_spon
   b1676 [mitochondrion] -> PykF_mono

2451. b1677_fold_spon
   b1677 [mitochondrion] -> Lpp_mono

2452. b1677_maturation1
   Def_mono + Map_mono + b1677 [aa] <-> b1677_def_map_cplx

2453. b1691_maturation1
   Def_mono + Map_mono + b1691 [aa] <-> b1691_def_map_cplx

2454. b1691_maturation2
   b1691_def_map_cplx + 2 H2O -> Def_mono_inact + Map_mono_inact + b1691 [mitochondrion] + for + met-L

2455. b1691_fold_spon
   b1691 [mitochondrion] -> YdiN_mono

2456. b1692_maturation1
   Def_mono + Map_mono + b1692 [aa] <-> b1692_def_map_cplx

2457. b1692_maturation2
   b1692_def_map_cplx + 2 H2O -> Def_mono_inact + Map_mono_inact + b1692 [mitochondrion] + for + met-L

2458. b1692_fold_spon
   b1692 [mitochondrion] -> YdiB_mono

2459. b1693_maturation1
   Def_mono + b1693 [aa] <-> b1693_def_cplx

2460. b1693_maturation2
   b1693_def_cplx + H2O -> Def_mono_inact + b1693 [mitochondrion] + for

2461. b1693_fold_spon
   b1693 [mitochondrion] -> AroD_mono

2462. b1697_maturation1
   Def_mono + Map_mono + b1697 [aa] <-> b1697_def_map_cplx

2463. b1697_maturation2
   b1697_def_map_cplx + 2 H2O -> Def_mono_inact + Map_mono_inact + b1697 [mitochondrion] + for + met-L

2464. b1697_fold_spon
   b1697 [mitochondrion] -> YdiQ_mono

2465. b1698_maturation1
   Def_mono + Map_mono + b1698 [aa] <-> b1698_def_map_cplx

2466. b1698_maturation2
   b1698_def_map_cplx + 2 H2O -> Def_mono_inact + Map_mono_inact + b1698 [mitochondrion] + for + met-L

2467. b1698_fold_spon
   b1698 [mitochondrion] -> YdiR_mono

2468. b1699_maturation1
   Def_mono + Map_mono + b1699 [aa] <-> b1699_def_map_cplx

2469. b1699_maturation2
   b1699_def_map_cplx + 2 H2O -> Def_mono_inact + Map_mono_inact + b1699 [mitochondrion] + for + met-L

2470. b1699_fold_spon
   b1699 [mitochondrion] -> YdiS_mono

2471. b1700_maturation1
   Def_mono + Map_mono + b1700 [aa] <-> b1700_def_map_cplx

2472. b1700_maturation2
   b1700_def_map_cplx + 2 H2O -> Def_mono_inact + Map_mono_inact + b1700 [mitochondrion] + for + met-L

2473. b1700_fold_spon
   b1700 [mitochondrion] -> YdiT_mono

2474. b1701_fold_spon
   b1701 [mitochondrion] -> YdiD_mono

2475. YdiD_export[p]
   YdiD_mono -> YdiD_mono [compartment p]

2476. FACOAL120t2pp_YdiD[p]_A
   ATP C10H12N5O13P3 + CoA + ddca [compartment p] + H+ [compartment p] + YdiD_mono [compartment p] -> YdiD_ddca[p]_cplx

2477. FACOAL141t2pp_YdiD[p]_A
   ATP C10H12N5O13P3 + CoA + H+ [compartment p] + Tetradecenoate (n-C14:1) [compartment p] + YdiD_mono [compartment p] -> YdiD_ttdcea[p]_cplx

2478. FACOAL160t2pp_YdiD[p]_A
   ATP C10H12N5O13P3 + CoA + H+ [compartment p] + hdca [compartment p] + YdiD_mono [compartment p] -> YdiD_hdca[p]_cplx

2479. FACOAL100t2pp_YdiD[p]_A
   ATP C10H12N5O13P3 + CoA + dca [compartment p] + H+ [compartment p] + YdiD_mono [compartment p] -> YdiD_dca[p]_cplx

2480. FACOAL140t2pp_YdiD[p]_A
   ATP C10H12N5O13P3 + CoA + H+ [compartment p] + Tetradecanoate (n-C14:0) [compartment p] + YdiD_mono [compartment p] -> YdiD_ttdca[p]_cplx

2481. FACOAL161t2pp_YdiD[p]_A
   ATP C10H12N5O13P3 + CoA + H+ [compartment p] + Hexadecenoate (n-C16:1) [compartment p] + YdiD_mono [compartment p] -> YdiD_hdcea[p]_cplx

2482. FACOAL180t2pp_YdiD[p]_A
   ATP C10H12N5O13P3 + CoA + H+ [compartment p] + Octadecanoate (n-C18:0) [compartment p] + YdiD_mono [compartment p] -> YdiD_ocdca[p]_cplx

2483. FACOAL181t2pp_YdiD[p]_A
   ATP C10H12N5O13P3 + CoA + H+ [compartment p] + Octadecenoate (n-C18:1) [compartment p] + YdiD_mono [compartment p] -> YdiD_ocdcea[p]_cplx

2484. FACOAL60t2pp_YdiD[p]_A
   ATP C10H12N5O13P3 + CoA + H+ [compartment p] + hxa [compartment p] + YdiD_mono [compartment p] -> YdiD_hxa[p]_cplx

2485. FACOAL80t2pp_YdiD[p]_A
   ATP C10H12N5O13P3 + CoA + H+ [compartment p] + octa [compartment p] + YdiD_mono [compartment p] -> YdiD_octa[p]_cplx

2486. DM_YdiD_mono[p]
   YdiD_mono [compartment p] + DM_YdiD_mono[p]_ProtM_min_slack + 100000 DM_YdiD_mono[p]_ProtM_max_slack ->

2487. b1701_maturation1
   Def_mono + Map_mono + b1701 [aa] <-> b1701_def_map_cplx

2488. b1702_maturation1
   Def_mono + Map_mono + b1702 [aa] <-> b1702_def_map_cplx

2489. b1702_maturation2
   b1702_def_map_cplx + 2 H2O -> Def_mono_inact + Map_mono_inact + b1702 [mitochondrion] + for + met-L

2490. b1702_fold_spon
   b1702 [mitochondrion] -> Pps_mono

2491. b1704_maturation1
   Def_mono + b1704 [aa] <-> b1704_def_cplx

2492. b1704_maturation2
   b1704_def_cplx + H2O -> Def_mono_inact + b1704 [mitochondrion] + for

2493. b1704_fold_spon
   b1704 [mitochondrion] -> AroH_mono

2494. b1709_maturation1
   Def_mono + Map_mono + b1709 [aa] <-> b1709_def_map_cplx

2495. b1709_maturation2
   b1709_def_map_cplx + 2 H2O -> Def_mono_inact + Map_mono_inact + b1709 [mitochondrion] + for + met-L

2496. b1709_fold_spon
   b1709 [mitochondrion] -> BtuD_mono

2497. b1710_maturation1
   Def_mono + Map_mono + b1710 [aa] <-> b1710_def_map_cplx

2498. b1710_maturation2
   b1710_def_map_cplx + 2 H2O -> Def_mono_inact + Map_mono_inact + b1710 [mitochondrion] + for + met-L

2499. b1710_fold_spon
   b1710 [mitochondrion] -> BtuE_mono

2500. b1711_maturation1
   Def_mono + Map_mono + b1711 [aa] <-> b1711_def_map_cplx

2501. b1711_maturation2
   b1711_def_map_cplx + 2 H2O -> Def_mono_inact + Map_mono_inact + b1711 [mitochondrion] + for + met-L

2502. b1711_fold_spon
   b1711 [mitochondrion] -> BtuC_mono

2503. b1712_maturation1
   Def_mono + Map_mono + b1712 [aa] <-> b1712_def_map_cplx

2504. b1712_maturation2
   b1712_def_map_cplx + 2 H2O -> Def_mono_inact + Map_mono_inact + b1712 [mitochondrion] + for + met-L

2505. b1712_fold_spon
   b1712 [mitochondrion] -> IhfA_mono

2506. b1713_maturation1
   Def_mono + Map_mono + b1713 [aa] <-> b1713_def_map_cplx

2507. b1713_maturation2
   b1713_def_map_cplx + 2 H2O -> Def_mono_inact + Map_mono_inact + b1713 [mitochondrion] + for + met-L

2508. b1713_fold_KJE_1
   DnaJ_dim + DnaK_mono.ATP + b1713 [mitochondrion] <-> b1713_m_DnaKJ_complex

2509. b1713_fold_spon
   b1713 [mitochondrion] -> PheT_mono

2510. b1714_maturation1
   Def_mono + Map_mono + b1714 [aa] <-> b1714_def_map_cplx

2511. b1714_maturation2
   b1714_def_map_cplx + 2 H2O -> Def_mono_inact + Map_mono_inact + b1714 [mitochondrion] + for + met-L

2512. b1714_fold_spon
   b1714 [mitochondrion] -> PheS_mono

2513. b1715_maturation1
   Def_mono + Map_mono + b1715 [aa] <-> b1715_def_map_cplx

2514. b1715_maturation2
   b1715_def_map_cplx + 2 H2O -> Def_mono_inact + Map_mono_inact + b1715 [mitochondrion] + for + met-L

2515. b1715_fold_spon
   b1715 [mitochondrion] -> PheM_mono

2516. b1716_maturation1
   Def_mono + Map_mono + b1716 [aa] <-> b1716_def_map_cplx

2517. b1716_maturation2
   b1716_def_map_cplx + 2 H2O -> Def_mono_inact + Map_mono_inact + b1716 [mitochondrion] + for + met-L

2518. b1716_fold_spon
   b1716 [mitochondrion] -> RplT_mono

2519. b1717_maturation1
   Def_mono + Map_mono + b1717 [aa] <-> b1717_def_map_cplx

2520. b1717_maturation2
   b1717_def_map_cplx + 2 H2O -> Def_mono_inact + Map_mono_inact + b1717 [mitochondrion] + for + met-L

2521. b1717_fold_spon
   b1717 [mitochondrion] -> RpmI_mono

2522. b1718_maturation1
   Def_mono + b1718 [aa] <-> b1718_def_cplx

2523. b1718_maturation2
   b1718_def_cplx + H2O -> Def_mono_inact + b1718 [mitochondrion] + for

2524. b1718_fold_GroEL/ES_1
   GroEL.(7)ADP.cisGroES + 7 ATP C10H12N5O13P3 + b1718 [mitochondrion] + transGroES_hepta -> 7 ADP C10H12N5O10P2 + b1718_m_GroEL.(7)ATP.transGroES + cisGroES_hepta

2525. b1718_fold_KJE_1
   DnaJ_dim + DnaK_mono.ATP + b1718 [mitochondrion] <-> b1718_m_DnaKJ_complex

2526. b1718_fold_spon
   b1718 [mitochondrion] -> InfC_mono

2527. b1719_maturation1
   Def_mono + Map_mono + b1719 [aa] <-> b1719_def_map_cplx

2528. b1719_maturation2
   b1719_def_map_cplx + 2 H2O -> Def_mono_inact + Map_mono_inact + b1719 [mitochondrion] + for + met-L

2529. b1719_ion_BIND
   b1719 [mitochondrion] + zn2 <-> b1719_m_Zn

2530. b1723_maturation1
   Def_mono + Map_mono + b1723 [aa] <-> b1723_def_map_cplx

2531. b1723_maturation2
   b1723_def_map_cplx + 2 H2O -> Def_mono_inact + Map_mono_inact + b1723 [mitochondrion] + for + met-L

2532. b1723_fold_spon
   b1723 [mitochondrion] -> PfkB_mono

2533. b1732_maturation1
   Def_mono + b1732 [aa] <-> b1732_def_cplx

2534. b1732_maturation2
   b1732_def_cplx + H2O -> Def_mono_inact + b1732 [mitochondrion] + for

2535. b1732_fold_spon
   b1732 [mitochondrion] -> KatE_mono

2536. b1740_maturation1
   Def_mono + b1740 [aa] <-> b1740_def_cplx

2537. b1740_maturation2
   b1740_def_cplx + H2O -> Def_mono_inact + b1740 [mitochondrion] + for

2538. b1740_fold_spon
   b1740 [mitochondrion] -> NadE_mono

2539. b1744_maturation1
   Def_mono + Map_mono + b1744 [aa] <-> b1744_def_map_cplx

2540. b1744_maturation2
   b1744_def_map_cplx + 2 H2O -> Def_mono_inact + Map_mono_inact + b1744 [mitochondrion] + for + met-L

2541. b1744_fold_spon
   b1744 [mitochondrion] -> AstE_mono

2542. b1745_maturation1
   Def_mono + Map_mono + b1745 [aa] <-> b1745_def_map_cplx

2543. b1745_maturation2
   b1745_def_map_cplx + 2 H2O -> Def_mono_inact + Map_mono_inact + b1745 [mitochondrion] + for + met-L

2544. b1745_fold_spon
   b1745 [mitochondrion] -> AstB_mono

2545. b1746_maturation1
   Def_mono + Map_mono + b1746 [aa] <-> b1746_def_map_cplx

2546. b1746_maturation2
   b1746_def_map_cplx + 2 H2O -> Def_mono_inact + Map_mono_inact + b1746 [mitochondrion] + for + met-L

2547. b1746_fold_spon
   b1746 [mitochondrion] -> AstD_mono

2548. b1747_maturation1
   Def_mono + Map_mono + b1747 [aa] <-> b1747_def_map_cplx

2549. b1747_maturation2
   b1747_def_map_cplx + 2 H2O -> Def_mono_inact + Map_mono_inact + b1747 [mitochondrion] + for + met-L

2550. b1747_fold_spon
   b1747 [mitochondrion] -> AstA_mono

2551. b1748_maturation1
   Def_mono + Map_mono + b1748 [aa] <-> b1748_def_map_cplx

2552. b1748_maturation2
   b1748_def_map_cplx + 2 H2O -> Def_mono_inact + Map_mono_inact + b1748 [mitochondrion] + for + met-L

2553. b1748_fold_GroEL/ES_1
   GroEL.(7)ADP.cisGroES + 7 ATP C10H12N5O13P3 + b1748 [mitochondrion] + transGroES_hepta -> 7 ADP C10H12N5O10P2 + b1748_m_GroEL.(7)ATP.transGroES + cisGroES_hepta

2554. b1748_fold_KJE_1
   DnaJ_dim + DnaK_mono.ATP + b1748 [mitochondrion] <-> b1748_m_DnaKJ_complex

2555. b1759_maturation1
   Def_mono + Map_mono + b1759 [aa] <-> b1759_def_map_cplx

2556. b1759_maturation2
   b1759_def_map_cplx + 2 H2O -> Def_mono_inact + Map_mono_inact + b1759 [mitochondrion] + for + met-L

2557. b1759_fold_spon
   b1759 [mitochondrion] -> NudG_mono

2558. b1761_maturation1
   Def_mono + b1761 [aa] <-> b1761_def_cplx

2559. b1761_maturation2
   b1761_def_cplx + H2O -> Def_mono_inact + b1761 [mitochondrion] + for

2560. b1761_fold_spon
   b1761 [mitochondrion] -> GdhA_mono

2561. b1763_maturation1
   Def_mono + b1763 [aa] <-> b1763_def_cplx

2562. b1763_maturation2
   b1763_def_cplx + H2O -> Def_mono_inact + b1763 [mitochondrion] + for

2563. b1763_fold_spon
   b1763 [mitochondrion] -> TopB_mono

2564. b1764_maturation1
   Def_mono + Map_mono + b1764 [aa] <-> b1764_def_map_cplx

2565. b1764_maturation2
   b1764_def_map_cplx + 2 H2O -> Def_mono_inact + Map_mono_inact + b1764 [mitochondrion] + for + met-L

2566. b1764_fold_spon
   b1764 [mitochondrion] -> SelD_mono

2567. b1765_maturation1
   Def_mono + Map_mono + b1765 [aa] <-> b1765_def_map_cplx

2568. b1765_maturation2
   b1765_def_map_cplx + 2 H2O -> Def_mono_inact + Map_mono_inact + b1765 [mitochondrion] + for + met-L

2569. b1765_fold_spon
   b1765 [mitochondrion] -> YdjA_mono

2570. b1767_maturation1
   Def_mono + Map_mono + b1767 [aa] <-> b1767_def_map_cplx

2571. b1767_maturation2
   b1767_def_map_cplx + 2 H2O -> Def_mono_inact + Map_mono_inact + b1767 [mitochondrion] + for + met-L

2572. b1767_fold_spon
   b1767 [mitochondrion] -> AnsA_mono

2573. b1768_maturation1
   Def_mono + Map_mono + b1768 [aa] <-> b1768_def_map_cplx

2574. b1768_maturation2
   b1768_def_map_cplx + 2 H2O -> Def_mono_inact + Map_mono_inact + b1768 [mitochondrion] + for + met-L

2575. b1768_fold_spon
   b1768 [mitochondrion] -> PncA_mono

2576. b1771_maturation1
   Def_mono + Map_mono + b1771 [aa] <-> b1771_def_map_cplx

2577. b1771_maturation2
   b1771_def_map_cplx + 2 H2O -> Def_mono_inact + Map_mono_inact + b1771 [mitochondrion] + for + met-L

2578. b1771_fold_spon
   b1771 [mitochondrion] -> YdjG_mono

2579. b1772_maturation1
   Def_mono + Map_mono + b1772 [aa] <-> b1772_def_map_cplx

2580. b1772_maturation2
   b1772_def_map_cplx + 2 H2O -> Def_mono_inact + Map_mono_inact + b1772 [mitochondrion] + for + met-L

2581. b1772_fold_spon
   b1772 [mitochondrion] -> YdjH_mono

2582. b1773_maturation1
   Def_mono + Map_mono + b1773 [aa] <-> b1773_def_map_cplx

2583. b1773_maturation2
   b1773_def_map_cplx + 2 H2O -> Def_mono_inact + Map_mono_inact + b1773 [mitochondrion] + for + met-L

2584. b1773_fold_spon
   b1773 [mitochondrion] -> YdjI_mono

2585. b1774_maturation1
   Def_mono + Map_mono + b1774 [aa] <-> b1774_def_map_cplx

2586. b1774_maturation2
   b1774_def_map_cplx + 2 H2O -> Def_mono_inact + Map_mono_inact + b1774 [mitochondrion] + for + met-L

2587. b1774_fold_spon
   b1774 [mitochondrion] -> YdjJ_mono

2588. b1775_maturation1
   Def_mono + Map_mono + b1775 [aa] <-> b1775_def_map_cplx

2589. b1775_maturation2
   b1775_def_map_cplx + 2 H2O -> Def_mono_inact + Map_mono_inact + b1775 [mitochondrion] + for + met-L

2590. b1775_fold_spon
   b1775 [mitochondrion] -> YdjK_mono

2591. b1776_maturation1
   Def_mono + Map_mono + b1776 [aa] <-> b1776_def_map_cplx

2592. b1776_maturation2
   b1776_def_map_cplx + 2 H2O -> Def_mono_inact + Map_mono_inact + b1776 [mitochondrion] + for + met-L

2593. b1776_fold_spon
   b1776 [mitochondrion] -> YdjL_mono

2594. b1778_maturation1
   Def_mono + Map_mono + b1778 [aa] <-> b1778_def_map_cplx

2595. b1778_maturation2
   b1778_def_map_cplx + 2 H2O -> Def_mono_inact + Map_mono_inact + b1778 [mitochondrion] + for + met-L

2596. b1778_fold_spon
   b1778 [mitochondrion] -> YeaA_mono

2597. b1779_maturation1
   Def_mono + Map_mono + b1779 [aa] <-> b1779_def_map_cplx

2598. b1779_maturation2
   b1779_def_map_cplx + 2 H2O -> Def_mono_inact + Map_mono_inact + b1779 [mitochondrion] + for + met-L

2599. b1779_fold_GroEL/ES_1
   GroEL.(7)ADP.cisGroES + 7 ATP C10H12N5O13P3 + b1779 [mitochondrion] + transGroES_hepta -> 7 ADP C10H12N5O10P2 + b1779_m_GroEL.(7)ATP.transGroES + cisGroES_hepta

2600. b1779_fold_KJE_1
   DnaJ_dim + DnaK_mono.ATP + b1779 [mitochondrion] <-> b1779_m_DnaKJ_complex

2601. b1779_fold_spon
   b1779 [mitochondrion] -> GapA_mono

2602. b1781_maturation1
   Def_mono + Map_mono + b1781 [aa] <-> b1781_def_map_cplx

2603. b1781_maturation2
   b1781_def_map_cplx + 2 H2O -> Def_mono_inact + Map_mono_inact + b1781 [mitochondrion] + for + met-L

2604. b1781_fold_spon
   b1781 [mitochondrion] -> YeaE_mono

2605. b1800_maturation1
   Def_mono + Map_mono + b1800 [aa] <-> b1800_def_map_cplx

2606. b1800_maturation2
   b1800_def_map_cplx + 2 H2O -> Def_mono_inact + Map_mono_inact + b1800 [mitochondrion] + for + met-L

2607. b1800_fold_spon
   b1800 [mitochondrion] -> YeaU_mono

2608. b1801_maturation1
   Def_mono + b1801 [aa] <-> b1801_def_cplx

2609. b1801_maturation2
   b1801_def_cplx + 2 H2O -> Def_mono_inact + b1801 [mitochondrion] + for + met-L

2610. b1801_fold_spon
   b1801 [mitochondrion] -> YeaV_mono

2611. YeaV_export[p]
   YeaV_mono -> YeaV_mono [compartment p]

2612. GLYBt2pp_YeaV[p]_A
   glyb [compartment p] + H+ [compartment p] + YeaV_mono [compartment p] -> YeaV_glyb[p]_cplx

2613. CHLt2pp_YeaV[p]_A
   chol [compartment p] + H+ [compartment p] + YeaV_mono [compartment p] -> YeaV_chol[p]_cplx

2614. GLYt2pp_YeaV[p]_A
   gly [compartment p] + H+ [compartment p] + YeaV_mono [compartment p] -> YeaV_gly[p]_cplx

2615. DM_YeaV_mono[p]
   YeaV_mono [compartment p] + DM_YeaV_mono[p]_ProtM_min_slack + 100000 DM_YeaV_mono[p]_ProtM_max_slack ->

2616. b1802_maturation1
   Def_mono + Map_mono + b1802 [aa] <-> b1802_def_map_cplx

2617. b1802_maturation2
   b1802_def_map_cplx + 2 H2O -> Def_mono_inact + Map_mono_inact + b1802 [mitochondrion] + for + met-L

2618. b1802_fold_spon
   b1802 [mitochondrion] -> YeaW_mono

2619. b1804_maturation1
   Def_mono + b1804 [aa] <-> b1804_def_cplx

2620. b1804_maturation2
   b1804_def_cplx + H2O -> Def_mono_inact + b1804 [mitochondrion] + for

2621. b1804_ion_BIND
   b1804 [mitochondrion] + 5 mg2 <-> b1804_m_Mg

2622. b1805_maturation1
   Def_mono + b1805 [aa] <-> b1805_def_cplx

2623. b1805_maturation2
   b1805_def_cplx + H2O -> Def_mono_inact + b1805 [mitochondrion] + for

2624. b1805_fold_spon
   b1805 [mitochondrion] -> FadD_mono

2625. FadD_export[p]
   FadD_mono -> FadD_mono [compartment p]

2626. FACOAL100t2pp_FadD[p]_A
   ATP C10H12N5O13P3 + CoA + dca [compartment p] + H+ [compartment p] + FadD_mono [compartment p] -> FadD_dca[p]_cplx

2627. FACOAL140t2pp_FadD[p]_A
   ATP C10H12N5O13P3 + CoA + H+ [compartment p] + Tetradecanoate (n-C14:0) [compartment p] + FadD_mono [compartment p] -> FadD_ttdca[p]_cplx

2628. FACOAL161t2pp_FadD[p]_A
   ATP C10H12N5O13P3 + CoA + H+ [compartment p] + Hexadecenoate (n-C16:1) [compartment p] + FadD_mono [compartment p] -> FadD_hdcea[p]_cplx

2629. FACOAL180t2pp_FadD[p]_A
   ATP C10H12N5O13P3 + CoA + H+ [compartment p] + Octadecanoate (n-C18:0) [compartment p] + FadD_mono [compartment p] -> FadD_ocdca[p]_cplx

2630. FACOAL181t2pp_FadD[p]_A
   ATP C10H12N5O13P3 + CoA + H+ [compartment p] + Octadecenoate (n-C18:1) [compartment p] + FadD_mono [compartment p] -> FadD_ocdcea[p]_cplx

2631. FACOAL60t2pp_FadD[p]_A
   ATP C10H12N5O13P3 + CoA + H+ [compartment p] + hxa [compartment p] + FadD_mono [compartment p] -> FadD_hxa[p]_cplx

2632. FACOAL80t2pp_FadD[p]_A
   ATP C10H12N5O13P3 + CoA + H+ [compartment p] + octa [compartment p] + FadD_mono [compartment p] -> FadD_octa[p]_cplx

2633. FACOAL120t2pp_FadD[p]_A
   ATP C10H12N5O13P3 + CoA + ddca [compartment p] + H+ [compartment p] + FadD_mono [compartment p] -> FadD_ddca[p]_cplx

2634. FACOAL141t2pp_FadD[p]_A
   ATP C10H12N5O13P3 + CoA + H+ [compartment p] + Tetradecenoate (n-C14:1) [compartment p] + FadD_mono [compartment p] -> FadD_ttdcea[p]_cplx

2635. FACOAL160t2pp_FadD[p]_A
   ATP C10H12N5O13P3 + CoA + H+ [compartment p] + hdca [compartment p] + FadD_mono [compartment p] -> FadD_hdca[p]_cplx

2636. DM_FadD_mono[p]
   FadD_mono [compartment p] + DM_FadD_mono[p]_ProtM_min_slack + 100000 DM_FadD_mono[p]_ProtM_max_slack ->

2637. b1812_maturation1
   Def_mono + Map_mono + b1812 [aa] <-> b1812_def_map_cplx

2638. b1812_maturation2
   b1812_def_map_cplx + 2 H2O -> Def_mono_inact + Map_mono_inact + b1812 [mitochondrion] + for + met-L

2639. b1812_fold_spon
   b1812 [mitochondrion] -> PabB_mono

2640. b1813_maturation1
   Def_mono + Map_mono + b1813 [aa] <-> b1813_def_map_cplx

2641. b1813_maturation2
   b1813_def_map_cplx + 2 H2O -> Def_mono_inact + Map_mono_inact + b1813 [mitochondrion] + for + met-L

2642. b1813_fold_spon
   b1813 [mitochondrion] -> YeaB_mono

2643. b1814_maturation1
   Def_mono + b1814 [aa] <-> b1814_def_cplx

2644. b1814_maturation2
   b1814_def_cplx + H2O -> Def_mono_inact + b1814 [mitochondrion] + for

2645. b1814_fold_spon
   b1814 [mitochondrion] -> SdaA_mono

2646. b1817_maturation1
   Def_mono + Map_mono + b1817 [aa] <-> b1817_def_map_cplx

2647. b1817_maturation2
   b1817_def_map_cplx + 2 H2O -> Def_mono_inact + Map_mono_inact + b1817 [mitochondrion] + for + met-L

2648. b1817_fold_spon
   b1817 [mitochondrion] -> ManX_mono

2649. b1818_maturation1
   Def_mono + Map_mono + b1818 [aa] <-> b1818_def_map_cplx

2650. b1818_maturation2
   b1818_def_map_cplx + 2 H2O -> Def_mono_inact + Map_mono_inact + b1818 [mitochondrion] + for + met-L

2651. b1818_fold_spon
   b1818 [mitochondrion] -> ManY_mono

2652. b1819_maturation1
   Def_mono + Map_mono + b1819 [aa] <-> b1819_def_map_cplx

2653. b1819_maturation2
   b1819_def_map_cplx + 2 H2O -> Def_mono_inact + Map_mono_inact + b1819 [mitochondrion] + for + met-L

2654. b1819_fold_spon
   b1819 [mitochondrion] -> ManZ_mono

2655. b1822_maturation1
   Def_mono + Map_mono + b1822 [aa] <-> b1822_def_map_cplx

2656. b1822_maturation2
   b1822_def_map_cplx + 2 H2O -> Def_mono_inact + Map_mono_inact + b1822 [mitochondrion] + for + met-L

2657. b1822_ion_BIND
   b1822 [mitochondrion] + zn2 <-> b1822_m_Zn

2658. b1849_maturation1
   Def_mono + Map_mono + b1849 [aa] <-> b1849_def_map_cplx

2659. b1849_maturation2
   b1849_def_map_cplx + 2 H2O -> Def_mono_inact + Map_mono_inact + b1849 [mitochondrion] + for + met-L

2660. b1849_fold_spon
   b1849 [mitochondrion] -> PurT_mono

2661. b1850_maturation1
   Def_mono + b1850 [aa] <-> b1850_def_cplx

2662. b1850_maturation2
   b1850_def_cplx + H2O -> Def_mono_inact + b1850 [mitochondrion] + for

2663. b1850_fold_spon
   b1850 [mitochondrion] -> Eda_mono

2664. b1851_maturation1
   Def_mono + Map_mono + b1851 [aa] <-> b1851_def_map_cplx

2665. b1851_maturation2
   b1851_def_map_cplx + 2 H2O -> Def_mono_inact + Map_mono_inact + b1851 [mitochondrion] + for + met-L

2666. b1851_fold_spon
   b1851 [mitochondrion] -> Edd_mono

2667. b1852_maturation1
   Def_mono + Map_mono + b1852 [aa] <-> b1852_def_map_cplx

2668. b1852_maturation2
   b1852_def_map_cplx + 2 H2O -> Def_mono_inact + Map_mono_inact + b1852 [mitochondrion] + for + met-L

2669. b1852_fold_spon
   b1852 [mitochondrion] -> Zwf_mono

2670. b1854_maturation1
   Def_mono + Map_mono + b1854 [aa] <-> b1854_def_map_cplx

2671. b1854_maturation2
   b1854_def_map_cplx + 2 H2O -> Def_mono_inact + Map_mono_inact + b1854 [mitochondrion] + for + met-L

2672. b1854_fold_spon
   b1854 [mitochondrion] -> PykA_mono

2673. b1855_maturation1
   Def_mono + Map_mono + b1855 [aa] <-> b1855_def_map_cplx

2674. b1855_maturation2
   b1855_def_map_cplx + 2 H2O -> Def_mono_inact + Map_mono_inact + b1855 [mitochondrion] + for + met-L

2675. b1855_fold_spon
   b1855 [mitochondrion] -> LpxM_mono

2676. b1857_maturation1
   Def_mono + Map_mono + b1857 [aa] <-> b1857_def_map_cplx

2677. b1857_maturation2
   b1857_def_map_cplx + 2 H2O -> Def_mono_inact + Map_mono_inact + b1857 [mitochondrion] + for + met-L

2678. b1857_fold_spon
   b1857 [mitochondrion] -> ZnuA_mono

2679. b1858_maturation1
   Def_mono + Map_mono + b1858 [aa] <-> b1858_def_map_cplx

2680. b1858_maturation2
   b1858_def_map_cplx + 2 H2O -> Def_mono_inact + Map_mono_inact + b1858 [mitochondrion] + for + met-L

2681. b1858_fold_spon
   b1858 [mitochondrion] -> ZnuC_mono

2682. b1859_maturation1
   Def_mono + Map_mono + b1859 [aa] <-> b1859_def_map_cplx

2683. b1859_maturation2
   b1859_def_map_cplx + 2 H2O -> Def_mono_inact + Map_mono_inact + b1859 [mitochondrion] + for + met-L

2684. b1859_fold_spon
   b1859 [mitochondrion] -> ZnuB_mono

2685. b1863_maturation1
   Def_mono + Map_mono + b1863 [aa] <-> b1863_def_map_cplx

2686. b1863_maturation2
   b1863_def_map_cplx + 2 H2O -> Def_mono_inact + Map_mono_inact + b1863 [mitochondrion] + for + met-L

2687. b1863_fold_spon
   b1863 [mitochondrion] -> RuvC_mono

2688. b1864_maturation1
   Def_mono + Map_mono + b1864 [aa] <-> b1864_def_map_cplx

2689. b1864_maturation2
   b1864_def_map_cplx + 2 H2O -> Def_mono_inact + Map_mono_inact + b1864 [mitochondrion] + for + met-L

2690. b1864_fold_spon
   b1864 [mitochondrion] -> YebC_mono

2691. b1865_maturation1
   Def_mono + Map_mono + b1865 [aa] <-> b1865_def_map_cplx

2692. b1865_maturation2
   b1865_def_map_cplx + 2 H2O -> Def_mono_inact + Map_mono_inact + b1865 [mitochondrion] + for + met-L

2693. b1865_fold_spon
   b1865 [mitochondrion] -> NudB_mono

2694. b1866_maturation1
   Def_mono + b1866 [aa] <-> b1866_def_cplx

2695. b1866_maturation2
   b1866_def_cplx + H2O -> Def_mono_inact + b1866 [mitochondrion] + for

2696. b1866_fold_spon
   b1866 [mitochondrion] -> AspS_mono

2697. b1869_maturation1
   Def_mono + Map_mono + b1869 [aa] <-> b1869_def_map_cplx

2698. b1869_maturation2
   b1869_def_map_cplx + 2 H2O -> Def_mono_inact + Map_mono_inact + b1869 [mitochondrion] + for + met-L

2699. b1869_fold_spon
   b1869 [mitochondrion] -> YecN_mono

2700. b1870_maturation1
   Def_mono + Map_mono + b1870 [aa] <-> b1870_def_map_cplx

2701. b1870_maturation2
   b1870_def_map_cplx + 2 H2O -> Def_mono_inact + Map_mono_inact + b1870 [mitochondrion] + for + met-L

2702. b1870_fold_spon
   b1870 [mitochondrion] -> YecO_mono

2703. b1871_maturation1
   Def_mono + Map_mono + b1871 [aa] <-> b1871_def_map_cplx

2704. b1871_maturation2
   b1871_def_map_cplx + 2 H2O -> Def_mono_inact + Map_mono_inact + b1871 [mitochondrion] + for + met-L

2705. b1871_fold_spon
   b1871 [mitochondrion] -> YecP_mono

2706. b1872_maturation1
   Def_mono + Map_mono + b1872 [aa] <-> b1872_def_map_cplx

2707. b1872_maturation2
   b1872_def_map_cplx + 2 H2O -> Def_mono_inact + Map_mono_inact + b1872 [mitochondrion] + for + met-L

2708. b1872_fold_spon
   b1872 [mitochondrion] -> TorZ_mono

2709. b1873_maturation1
   Def_mono + Map_mono + b1873 [aa] <-> b1873_def_map_cplx

2710. b1873_maturation2
   b1873_def_map_cplx + 2 H2O -> Def_mono_inact + Map_mono_inact + b1873 [mitochondrion] + for + met-L

2711. b1873_fold_spon
   b1873 [mitochondrion] -> TorY_mono

2712. b1876_maturation1
   Def_mono + b1876 [aa] <-> b1876_def_cplx

2713. b1876_maturation2
   b1876_def_cplx + H2O -> Def_mono_inact + b1876 [mitochondrion] + for

2714. b1876_fold_spon
   b1876 [mitochondrion] -> ArgS_mono

2715. b1896_maturation1
   Def_mono + Map_mono + b1896 [aa] <-> b1896_def_map_cplx

2716. b1896_maturation2
   b1896_def_map_cplx + 2 H2O -> Def_mono_inact + Map_mono_inact + b1896 [mitochondrion] + for + met-L

2717. b1896_fold_spon
   b1896 [mitochondrion] -> OtsA_mono

2718. b1897_maturation1
   Def_mono + b1897 [aa] <-> b1897_def_cplx

2719. b1897_maturation2
   b1897_def_cplx + H2O -> Def_mono_inact + b1897 [mitochondrion] + for

2720. b1897_fold_spon
   b1897 [mitochondrion] -> OtsB_mono

2721. b1900_maturation1
   Def_mono + Map_mono + b1900 [aa] <-> b1900_def_map_cplx

2722. b1900_maturation2
   b1900_def_map_cplx + 2 H2O -> Def_mono_inact + Map_mono_inact + b1900 [mitochondrion] + for + met-L

2723. b1900_fold_spon
   b1900 [mitochondrion] -> AraG_mono

2724. b1901_fold_spon
   b1901 [mitochondrion] -> AraF_mono

2725. b1901_maturation1
   Def_mono + Map_mono + b1901 [aa] <-> b1901_def_map_cplx

2726. b1907_maturation1
   Def_mono + Map_mono + b1907 [aa] <-> b1907_def_map_cplx

2727. b1907_maturation2
   b1907_def_map_cplx + 2 H2O -> Def_mono_inact + Map_mono_inact + b1907 [mitochondrion] + for + met-L

2728. b1907_fold_spon
   b1907 [mitochondrion] -> TyrP_mono

2729. TyrP_export[p]
   TyrP_mono -> TyrP_mono [compartment p]

2730. TYRt2rpp_TyrP[p]_A
   H+ [compartment p] + tyr-L [compartment p] + TyrP_mono [compartment p] -> TyrP_tyr-L[p]_cplx

2731. TYRt2rpp_TyrP[p]_E
   H+ + tyr-L + TyrP_mono [compartment p] -> TyrP_tyr-L_cplx_R

2732. DM_TyrP_mono[p]
   TyrP_mono [compartment p] + DM_TyrP_mono[p]_ProtM_min_slack + 100000 DM_TyrP_mono[p]_ProtM_max_slack ->

2733. b1912_maturation1
   Def_mono + Map_mono + b1912 [aa] <-> b1912_def_map_cplx

2734. b1912_maturation2
   b1912_def_map_cplx + 2 H2O -> Def_mono_inact + Map_mono_inact + b1912 [mitochondrion] + for + met-L

2735. b1912_fold_spon
   b1912 [mitochondrion] -> PgsA_mono

2736. b1917_maturation1
   Def_mono + Map_mono + b1917 [aa] <-> b1917_def_map_cplx

2737. b1917_maturation2
   b1917_def_map_cplx + 2 H2O -> Def_mono_inact + Map_mono_inact + b1917 [mitochondrion] + for + met-L

2738. b1917_fold_spon
   b1917 [mitochondrion] -> YecC_mono

2739. b1918_maturation1
   Def_mono + Map_mono + b1918 [aa] <-> b1918_def_map_cplx

2740. b1918_maturation2
   b1918_def_map_cplx + 2 H2O -> Def_mono_inact + Map_mono_inact + b1918 [mitochondrion] + for + met-L

2741. b1918_fold_spon
   b1918 [mitochondrion] -> YecS_mono

2742. b1919_maturation1
   Def_mono + Map_mono + b1919 [aa] <-> b1919_def_map_cplx

2743. b1919_maturation2
   b1919_def_map_cplx + 2 H2O -> Def_mono_inact + Map_mono_inact + b1919 [mitochondrion] + for + met-L

2744. b1919_fold_spon
   b1919 [mitochondrion] -> YedO_mono

2745. b1920_fold_spon
   b1920 [mitochondrion] -> FliY_mono

2746. b1920_maturation1
   Def_mono + Map_mono + b1920 [aa] <-> b1920_def_map_cplx

2747. b1921_maturation1
   Def_mono + Map_mono + b1921 [aa] <-> b1921_def_map_cplx

2748. b1921_maturation2
   b1921_def_map_cplx + 2 H2O -> Def_mono_inact + Map_mono_inact + b1921 [mitochondrion] + for + met-L

2749. b1921_fold_spon
   b1921 [mitochondrion] -> FliZ_mono

2750. b1922_maturation1
   Def_mono + Map_mono + b1922 [aa] <-> b1922_def_map_cplx

2751. b1922_maturation2
   b1922_def_map_cplx + 2 H2O -> Def_mono_inact + Map_mono_inact + b1922 [mitochondrion] + for + met-L

2752. b1922_fold_spon
   b1922 [mitochondrion] -> FliA_mono

2753. b1927_maturation1
   Def_mono + Map_mono + b1927 [aa] <-> b1927_def_map_cplx

2754. b1927_maturation2
   b1927_def_map_cplx + 2 H2O -> Def_mono_inact + Map_mono_inact + b1927 [mitochondrion] + for + met-L

2755. b1927_fold_spon
   b1927 [mitochondrion] -> AmyA_mono

2756. b1981_maturation1
   Def_mono + Map_mono + b1981 [aa] <-> b1981_def_map_cplx

2757. b1981_maturation2
   b1981_def_map_cplx + 2 H2O -> Def_mono_inact + Map_mono_inact + b1981 [mitochondrion] + for + met-L

2758. b1981_fold_spon
   b1981 [mitochondrion] -> ShiA_mono

2759. ShiA_export[p]
   ShiA_mono -> ShiA_mono [compartment p]

2760. SKMt2pp_ShiA[p]_A
   H+ [compartment p] + skm [compartment p] + ShiA_mono [compartment p] -> ShiA_skm[p]_cplx

2761. DM_ShiA_mono[p]
   ShiA_mono [compartment p] + DM_ShiA_mono[p]_ProtM_min_slack + 100000 DM_ShiA_mono[p]_ProtM_max_slack ->

2762. b1982_maturation1
   Def_mono + b1982 [aa] <-> b1982_def_cplx

2763. b1982_maturation2
   b1982_def_cplx + 5 H2O -> Def_mono_inact + arg-L + b1982 [mitochondrion] + for + phe-L + 2 pro-L

2764. ARGt3pp_ArgO_A
   ArgO_mono + arg-L + H+ [compartment p] -> ArgO_arg-L_cplx

2765. ARGAGMt7pp_AdiC_E
   AdiC_mono + arg-L + agm [compartment p] -> AdiC_agm[p]_cplx_R

2766. b1982_fold_spon
   b1982 [mitochondrion] -> Amn_mono

2767. b1991_maturation1
   Def_mono + Map_mono + b1991 [aa] <-> b1991_def_map_cplx

2768. b1991_maturation2
   b1991_def_map_cplx + 2 H2O -> Def_mono_inact + Map_mono_inact + b1991 [mitochondrion] + for + met-L

2769. b1991_fold_spon
   b1991 [mitochondrion] -> CobT_mono

2770. b1992_maturation1
   Def_mono + Map_mono + b1992 [aa] <-> b1992_def_map_cplx

2771. b1992_maturation2
   b1992_def_map_cplx + 2 H2O -> Def_mono_inact + Map_mono_inact + b1992 [mitochondrion] + for + met-L

2772. b1992_fold_spon
   b1992 [mitochondrion] -> CobS_mono

2773. b1993_maturation1
   Def_mono + Map_mono + b1993 [aa] <-> b1993_def_map_cplx

2774. b1993_maturation2
   b1993_def_map_cplx + 2 H2O -> Def_mono_inact + Map_mono_inact + b1993 [mitochondrion] + for + met-L

2775. b1993_fold_spon
   b1993 [mitochondrion] -> CobU_mono

2776. b2010_fold_spon
   b2010 [mitochondrion] -> DacD_mono

2777. DacD_export[p]
   DacD_mono -> DacD_mono [compartment p]

2778. MDDCP1pp_DacD[p]_A
   H2O [compartment p] + Two disacharide linked murein units, pentapeptide crosslinked tetrapeptide (A2pm->D-ala) (middle of chain) [compartment p] + DacD_mono [compartment p] -> DacD_murein5px4p[p]_cplx

2779. MDDCP2pp_DacD[p]_A
   H2O [compartment p] + murein5px4px4p [compartment p] + DacD_mono [compartment p] -> DacD_murein5px4px4p[p]_cplx

2780. MDDCP3pp_DacD[p]_A
   H2O [compartment p] + Two linked disacharide pentapeptide murein units (uncrosslinked, middle of chain) [compartment p] + DacD_mono [compartment p] -> DacD_murein5p5p[p]_cplx

2781. MDDCP4pp_DacD[p]_A
   H2O [compartment p] + murein5p4p [compartment p] + DacD_mono [compartment p] -> DacD_murein5p4p[p]_cplx_2

2782. MDDCP5pp_DacD[p]_A
   H2O [compartment p] + Two linked disacharide pentapeptide and tripeptide murein units (uncrosslinked, middle of chain) [compartment p] + DacD_mono [compartment p] -> DacD_murein5p3p[p]_cplx

2783. DM_DacD_mono[p]
   DacD_mono [compartment p] + DM_DacD_mono[p]_ProtM_min_slack + 100000 DM_DacD_mono[p]_ProtM_max_slack ->

2784. b2010_maturation1
   Def_mono + Map_mono + b2010 [aa] <-> b2010_def_map_cplx

2785. b2018_maturation1
   Def_mono + Map_mono + b2018 [aa] <-> b2018_def_map_cplx

2786. b2018_maturation2
   b2018_def_map_cplx + 2 H2O -> Def_mono_inact + Map_mono_inact + b2018 [mitochondrion] + for + met-L

2787. b2018_fold_spon
   b2018 [mitochondrion] -> HisL_mono

2788. b2019_maturation1
   Def_mono + Map_mono + b2019 [aa] <-> b2019_def_map_cplx

2789. b2019_maturation2
   b2019_def_map_cplx + 2 H2O -> Def_mono_inact + Map_mono_inact + b2019 [mitochondrion] + for + met-L